Reactions with no subsystem in an organism or community that the file does not name (part 7 of 107)
Subsystem of modelKMX_EST (edkerk/pcSecYeastSpecies), a genome-scale metabolic model of an organism or community that the file does not name. It holds 17129 reactions and 738 genes.

reaction | equation | compartment | EC | gene rule | PMID
3,4-Dihydroxyphenylacetaldehyde:NADP+ oxidoreductase | H+ + NADPH + 3,4-dihydroxyphenylacetate -> H2O + NADP(+) + 3,4-dihydroxyphenylacetaldehyde | cytoplasm | - | KLMA_50012 | -
3,4-Dihydroxyphenylacetaldehyde:NADP+ oxidoreductase | H2O + NADP(+) + 3,4-dihydroxyphenylacetaldehyde -> H+ + NADPH + 3,4-dihydroxyphenylacetate | cytoplasm | - | KLMA_40404 | -
3,4-Dihydroxyphenylacetaldehyde:NADP+ oxidoreductase | H+ + NADPH + 3,4-dihydroxyphenylacetate -> H2O + NADP(+) + 3,4-dihydroxyphenylacetaldehyde | cytoplasm | - | KLMA_40404 | -
3,4-Dihydroxyphenylacetaldehyde:NADP+ oxidoreductase | H2O + NADP(+) + 3,4-dihydroxyphenylacetaldehyde -> H+ + NADPH + 3,4-dihydroxyphenylacetate | cytoplasm | - | KLMA_10742 | -
3,4-Dihydroxyphenylacetaldehyde:NADP+ oxidoreductase | H+ + NADPH + 3,4-dihydroxyphenylacetate -> H2O + NADP(+) + 3,4-dihydroxyphenylacetaldehyde | cytoplasm | - | KLMA_10742 | -
3,4-Dihydroxyphenylacetaldehyde:NADP+ oxidoreductase | H2O + NADP(+) + 3,4-dihydroxyphenylacetaldehyde -> H+ + NADPH + 3,4-dihydroxyphenylacetate | cytoplasm | - | KLMA_20672 | -
3,4-Dihydroxyphenylacetaldehyde:NADP+ oxidoreductase | H+ + NADPH + 3,4-dihydroxyphenylacetate -> H2O + NADP(+) + 3,4-dihydroxyphenylacetaldehyde | cytoplasm | - | KLMA_20672 | -
3,4-Dihydroxymandelaldehyde:NADP+ oxidoreductase | H2O + NADP(+) + 3,4-dihydroxymandelaldehyde -> H+ + NADPH + 3,4-dihydroxymandelate | cytoplasm | - | KLMA_20673 | -
3,4-Dihydroxymandelaldehyde:NAD+ oxidoreductase | H+ + NADH + 3,4-dihydroxymandelate -> H2O + NAD + 3,4-dihydroxymandelaldehyde | cytoplasm | - | KLMA_20673 | -
3,4-dihydroxyphenylethyleneglycol:NAD+ oxidoreductase | H+ + NADH + 3,4-dihydroxymandelaldehyde -> NAD + 3,4-dihydroxyphenylethyleneglycol | cytoplasm | - | KLMA_40102 | -
3,4-dihydroxyphenylethyleneglycol:NAD+ oxidoreductase | NAD + 3,4-dihydroxyphenylethyleneglycol -> H+ + NADH + 3,4-dihydroxymandelaldehyde | cytoplasm | - | KLMA_40102 | -
3,4-dihydroxyphenylethyleneglycol:NAD+ oxidoreductase | H+ + NADH + 3,4-dihydroxymandelaldehyde -> NAD + 3,4-dihydroxyphenylethyleneglycol | cytoplasm | - | KLMA_40220 | -
3,4-dihydroxyphenylethyleneglycol:NAD+ oxidoreductase | NAD + 3,4-dihydroxyphenylethyleneglycol -> H+ + NADH + 3,4-dihydroxymandelaldehyde | cytoplasm | - | KLMA_40220 | -
3,4-dihydroxyphenylethyleneglycol:NAD+ oxidoreductase | H+ + NADH + 3,4-dihydroxymandelaldehyde -> NAD + 3,4-dihydroxyphenylethyleneglycol | cytoplasm | - | KLMA_80306 | -
3,4-dihydroxyphenylethyleneglycol:NAD+ oxidoreductase | NAD + 3,4-dihydroxyphenylethyleneglycol -> H+ + NADH + 3,4-dihydroxymandelaldehyde | cytoplasm | - | KLMA_80306 | -
3,4-dihydroxyphenylethyleneglycol:NAD+ oxidoreductase | H+ + NADH + 3,4-dihydroxymandelaldehyde -> NAD + 3,4-dihydroxyphenylethyleneglycol | cytoplasm | - | KLMA_20158 | -
3,4-dihydroxyphenylethyleneglycol:NAD+ oxidoreductase | NAD + 3,4-dihydroxyphenylethyleneglycol -> H+ + NADH + 3,4-dihydroxymandelaldehyde | cytoplasm | - | KLMA_20158 | -
3,4-dihydroxyphenylethyleneglycol:NAD+ oxidoreductase | H+ + NADH + 3,4-dihydroxymandelaldehyde -> NAD + 3,4-dihydroxyphenylethyleneglycol | cytoplasm | - | KLMA_20005 | -
3,4-dihydroxyphenylethyleneglycol:NAD+ oxidoreductase | NAD + 3,4-dihydroxyphenylethyleneglycol -> H+ + NADH + 3,4-dihydroxymandelaldehyde | cytoplasm | - | KLMA_20005 | -
3,4-dihydroxyphenylethyleneglycol:NAD+ oxidoreductase | H+ + NADH + 3,4-dihydroxymandelaldehyde -> NAD + 3,4-dihydroxyphenylethyleneglycol | cytoplasm | - | KLMA_50315 | -
3,4-dihydroxyphenylethyleneglycol:NAD+ oxidoreductase | NAD + 3,4-dihydroxyphenylethyleneglycol -> H+ + NADH + 3,4-dihydroxymandelaldehyde | cytoplasm | - | KLMA_50315 | -
3,4-dihydroxyphenylethyleneglycol:NAD+ oxidoreductase | H+ + NADH + 3,4-dihydroxymandelaldehyde -> NAD + 3,4-dihydroxyphenylethyleneglycol | cytoplasm | - | KLMA_40624 | -
3,4-dihydroxyphenylethyleneglycol:NAD+ oxidoreductase | NAD + 3,4-dihydroxyphenylethyleneglycol -> H+ + NADH + 3,4-dihydroxymandelaldehyde | cytoplasm | - | KLMA_40624 | -
3,4-Dihydroxymandelaldehyde:NAD+ oxidoreductase | H2O + NAD + 3,4-dihydroxymandelaldehyde -> H+ + NADH + 3,4-dihydroxymandelate | cytoplasm | - | KLMA_20673 | -
3,4-Dihydroxymandelaldehyde:NAD+ oxidoreductase | H+ + NADH + 3,4-dihydroxymandelate -> H2O + NAD + 3,4-dihydroxymandelaldehyde | cytoplasm | - | KLMA_50012 | -
3,4-Dihydroxymandelaldehyde:NAD+ oxidoreductase | H2O + NAD + 3,4-dihydroxymandelaldehyde -> H+ + NADH + 3,4-dihydroxymandelate | cytoplasm | - | KLMA_50012 | -
3,4-Dihydroxymandelaldehyde:NAD+ oxidoreductase | H+ + NADH + 3,4-dihydroxymandelate -> H2O + NAD + 3,4-dihydroxymandelaldehyde | cytoplasm | - | KLMA_40404 | -
3,4-Dihydroxymandelaldehyde:NAD+ oxidoreductase | H2O + NAD + 3,4-dihydroxymandelaldehyde -> H+ + NADH + 3,4-dihydroxymandelate | cytoplasm | - | KLMA_40404 | -
3,4-Dihydroxymandelaldehyde:NAD+ oxidoreductase | H+ + NADH + 3,4-dihydroxymandelate -> H2O + NAD + 3,4-dihydroxymandelaldehyde | cytoplasm | - | KLMA_10742 | -
3,4-Dihydroxymandelaldehyde:NAD+ oxidoreductase | H2O + NAD + 3,4-dihydroxymandelaldehyde -> H+ + NADH + 3,4-dihydroxymandelate | cytoplasm | - | KLMA_10742 | -
3,4-Dihydroxymandelaldehyde:NAD+ oxidoreductase | H+ + NADH + 3,4-dihydroxymandelate -> H2O + NAD + 3,4-dihydroxymandelaldehyde | cytoplasm | - | KLMA_20672 | -
3,4-Dihydroxymandelaldehyde:NAD+ oxidoreductase | H2O + NAD + 3,4-dihydroxymandelaldehyde -> H+ + NADH + 3,4-dihydroxymandelate | cytoplasm | - | KLMA_20672 | -
3,4-Dihydroxymandelaldehyde:NADP+ oxidoreductase | H+ + NADPH + 3,4-dihydroxymandelate -> H2O + NADP(+) + 3,4-dihydroxymandelaldehyde | cytoplasm | - | KLMA_20673 | -
3,4-Dihydroxymandelaldehyde:NADP+ oxidoreductase | H2O + NADP(+) + 3,4-dihydroxymandelaldehyde -> H+ + NADPH + 3,4-dihydroxymandelate | cytoplasm | - | KLMA_50012 | -
3,4-Dihydroxymandelaldehyde:NADP+ oxidoreductase | H+ + NADPH + 3,4-dihydroxymandelate -> H2O + NADP(+) + 3,4-dihydroxymandelaldehyde | cytoplasm | - | KLMA_50012 | -
3,4-Dihydroxymandelaldehyde:NADP+ oxidoreductase | H2O + NADP(+) + 3,4-dihydroxymandelaldehyde -> H+ + NADPH + 3,4-dihydroxymandelate | cytoplasm | - | KLMA_40404 | -
3,4-Dihydroxymandelaldehyde:NADP+ oxidoreductase | H+ + NADPH + 3,4-dihydroxymandelate -> H2O + NADP(+) + 3,4-dihydroxymandelaldehyde | cytoplasm | - | KLMA_40404 | -
3,4-Dihydroxymandelaldehyde:NADP+ oxidoreductase | H2O + NADP(+) + 3,4-dihydroxymandelaldehyde -> H+ + NADPH + 3,4-dihydroxymandelate | cytoplasm | - | KLMA_10742 | -
3,4-Dihydroxymandelaldehyde:NADP+ oxidoreductase | H+ + NADPH + 3,4-dihydroxymandelate -> H2O + NADP(+) + 3,4-dihydroxymandelaldehyde | cytoplasm | - | KLMA_10742 | -
3,4-Dihydroxymandelaldehyde:NADP+ oxidoreductase | H2O + NADP(+) + 3,4-dihydroxymandelaldehyde -> H+ + NADPH + 3,4-dihydroxymandelate | cytoplasm | - | KLMA_20672 | -
3,4-Dihydroxymandelaldehyde:NADP+ oxidoreductase | H+ + NADPH + 3,4-dihydroxymandelate -> H2O + NADP(+) + 3,4-dihydroxymandelaldehyde | cytoplasm | - | KLMA_20672 | -
3-Methoxy-4-hydroxyphenylacetaldehyde:NADP+ oxidoreductase | H2O + NADP(+) + 3-methoxy-4-hydroxyphenylacetaldehyde -> H+ + NADPH + homovanillate | cytoplasm | - | KLMA_20673 | -
3-Methoxy-4-hydroxyphenylacetaldehyde:NAD+ oxidoreductase | H+ + NADH + homovanillate -> H2O + NAD + 3-methoxy-4-hydroxyphenylacetaldehyde | cytoplasm | - | KLMA_20673 | -
3-Methoxy-4-hydroxyphenylacetaldehyde:NAD+ oxidoreductase | H2O + NAD + 3-methoxy-4-hydroxyphenylacetaldehyde -> H+ + NADH + homovanillate | cytoplasm | - | KLMA_20673 | -
3-Methoxy-4-hydroxyphenylacetaldehyde:NAD+ oxidoreductase | H+ + NADH + homovanillate -> H2O + NAD + 3-methoxy-4-hydroxyphenylacetaldehyde | cytoplasm | - | KLMA_50012 | -
3-Methoxy-4-hydroxyphenylacetaldehyde:NAD+ oxidoreductase | H2O + NAD + 3-methoxy-4-hydroxyphenylacetaldehyde -> H+ + NADH + homovanillate | cytoplasm | - | KLMA_50012 | -
3-Methoxy-4-hydroxyphenylacetaldehyde:NAD+ oxidoreductase | H+ + NADH + homovanillate -> H2O + NAD + 3-methoxy-4-hydroxyphenylacetaldehyde | cytoplasm | - | KLMA_40404 | -
3-Methoxy-4-hydroxyphenylacetaldehyde:NAD+ oxidoreductase | H2O + NAD + 3-methoxy-4-hydroxyphenylacetaldehyde -> H+ + NADH + homovanillate | cytoplasm | - | KLMA_40404 | -
3-Methoxy-4-hydroxyphenylacetaldehyde:NAD+ oxidoreductase | H+ + NADH + homovanillate -> H2O + NAD + 3-methoxy-4-hydroxyphenylacetaldehyde | cytoplasm | - | KLMA_10742 | -
3-Methoxy-4-hydroxyphenylacetaldehyde:NAD+ oxidoreductase | H2O + NAD + 3-methoxy-4-hydroxyphenylacetaldehyde -> H+ + NADH + homovanillate | cytoplasm | - | KLMA_10742 | -
3-Methoxy-4-hydroxyphenylacetaldehyde:NAD+ oxidoreductase | H+ + NADH + homovanillate -> H2O + NAD + 3-methoxy-4-hydroxyphenylacetaldehyde | cytoplasm | - | KLMA_20672 | -
3-Methoxy-4-hydroxyphenylacetaldehyde:NAD+ oxidoreductase | H2O + NAD + 3-methoxy-4-hydroxyphenylacetaldehyde -> H+ + NADH + homovanillate | cytoplasm | - | KLMA_20672 | -
3-Methoxy-4-hydroxyphenylacetaldehyde:NADP+ oxidoreductase | H+ + NADPH + homovanillate -> H2O + NADP(+) + 3-methoxy-4-hydroxyphenylacetaldehyde | cytoplasm | - | KLMA_20673 | -
3-Methoxy-4-hydroxyphenylacetaldehyde:NADP+ oxidoreductase | H2O + NADP(+) + 3-methoxy-4-hydroxyphenylacetaldehyde -> H+ + NADPH + homovanillate | cytoplasm | - | KLMA_50012 | -
3-Methoxy-4-hydroxyphenylacetaldehyde:NADP+ oxidoreductase | H+ + NADPH + homovanillate -> H2O + NADP(+) + 3-methoxy-4-hydroxyphenylacetaldehyde | cytoplasm | - | KLMA_50012 | -
3-Methoxy-4-hydroxyphenylacetaldehyde:NADP+ oxidoreductase | H2O + NADP(+) + 3-methoxy-4-hydroxyphenylacetaldehyde -> H+ + NADPH + homovanillate | cytoplasm | - | KLMA_40404 | -
3-Methoxy-4-hydroxyphenylacetaldehyde:NADP+ oxidoreductase | H+ + NADPH + homovanillate -> H2O + NADP(+) + 3-methoxy-4-hydroxyphenylacetaldehyde | cytoplasm | - | KLMA_40404 | -
3-Methoxy-4-hydroxyphenylacetaldehyde:NADP+ oxidoreductase | H2O + NADP(+) + 3-methoxy-4-hydroxyphenylacetaldehyde -> H+ + NADPH + homovanillate | cytoplasm | - | KLMA_10742 | -
3-Methoxy-4-hydroxyphenylacetaldehyde:NADP+ oxidoreductase | H+ + NADPH + homovanillate -> H2O + NADP(+) + 3-methoxy-4-hydroxyphenylacetaldehyde | cytoplasm | - | KLMA_10742 | -
3-Methoxy-4-hydroxyphenylacetaldehyde:NADP+ oxidoreductase | H2O + NADP(+) + 3-methoxy-4-hydroxyphenylacetaldehyde -> H+ + NADPH + homovanillate | cytoplasm | - | KLMA_20672 | -
3-Methoxy-4-hydroxyphenylacetaldehyde:NADP+ oxidoreductase | H+ + NADPH + homovanillate -> H2O + NADP(+) + 3-methoxy-4-hydroxyphenylacetaldehyde | cytoplasm | - | KLMA_20672 | -
3-Methoxy-4-hydroxyphenylglycolaldehyde:NADP+ oxidoreductase | H2O + NADP(+) + 3-methoxy-4-hydroxyphenylglycolaldehyde -> H+ + NADPH + 3-methoxy-4-hydroxymandelate | cytoplasm | - | KLMA_20673 | -
3-Methoxy-4-hydroxyphenylglycolaldehyde:NAD+ oxidoreductase | H+ + NADH + 3-methoxy-4-hydroxymandelate -> H2O + NAD + 3-methoxy-4-hydroxyphenylglycolaldehyde | cytoplasm | - | KLMA_20673 | -
3-Methoxy-4-hydroxyphenylglycolaldehyde:NAD+ oxidoreductase | H2O + NAD + 3-methoxy-4-hydroxyphenylglycolaldehyde -> H+ + NADH + 3-methoxy-4-hydroxymandelate | cytoplasm | - | KLMA_20673 | -
3-Methoxy-4-hydroxyphenylglycolaldehyde:NAD+ oxidoreductase | H+ + NADH + 3-methoxy-4-hydroxymandelate -> H2O + NAD + 3-methoxy-4-hydroxyphenylglycolaldehyde | cytoplasm | - | KLMA_50012 | -
3-Methoxy-4-hydroxyphenylglycolaldehyde:NAD+ oxidoreductase | H2O + NAD + 3-methoxy-4-hydroxyphenylglycolaldehyde -> H+ + NADH + 3-methoxy-4-hydroxymandelate | cytoplasm | - | KLMA_50012 | -
3-Methoxy-4-hydroxyphenylglycolaldehyde:NAD+ oxidoreductase | H+ + NADH + 3-methoxy-4-hydroxymandelate -> H2O + NAD + 3-methoxy-4-hydroxyphenylglycolaldehyde | cytoplasm | - | KLMA_40404 | -
3-Methoxy-4-hydroxyphenylglycolaldehyde:NAD+ oxidoreductase | H2O + NAD + 3-methoxy-4-hydroxyphenylglycolaldehyde -> H+ + NADH + 3-methoxy-4-hydroxymandelate | cytoplasm | - | KLMA_40404 | -
3-Methoxy-4-hydroxyphenylglycolaldehyde:NAD+ oxidoreductase | H+ + NADH + 3-methoxy-4-hydroxymandelate -> H2O + NAD + 3-methoxy-4-hydroxyphenylglycolaldehyde | cytoplasm | - | KLMA_10742 | -
3-Methoxy-4-hydroxyphenylglycolaldehyde:NAD+ oxidoreductase | H2O + NAD + 3-methoxy-4-hydroxyphenylglycolaldehyde -> H+ + NADH + 3-methoxy-4-hydroxymandelate | cytoplasm | - | KLMA_10742 | -
3-Methoxy-4-hydroxyphenylglycolaldehyde:NAD+ oxidoreductase | H+ + NADH + 3-methoxy-4-hydroxymandelate -> H2O + NAD + 3-methoxy-4-hydroxyphenylglycolaldehyde | cytoplasm | - | KLMA_20672 | -
3-Methoxy-4-hydroxyphenylglycolaldehyde:NAD+ oxidoreductase | H2O + NAD + 3-methoxy-4-hydroxyphenylglycolaldehyde -> H+ + NADH + 3-methoxy-4-hydroxymandelate | cytoplasm | - | KLMA_20672 | -
3-Methoxy-4-hydroxyphenylglycolaldehyde:NADP+ oxidoreductase | H+ + NADPH + 3-methoxy-4-hydroxymandelate -> H2O + NADP(+) + 3-methoxy-4-hydroxyphenylglycolaldehyde | cytoplasm | - | KLMA_20673 | -
3-Methoxy-4-hydroxyphenylglycolaldehyde:NADP+ oxidoreductase | H2O + NADP(+) + 3-methoxy-4-hydroxyphenylglycolaldehyde -> H+ + NADPH + 3-methoxy-4-hydroxymandelate | cytoplasm | - | KLMA_50012 | -
3-Methoxy-4-hydroxyphenylglycolaldehyde:NADP+ oxidoreductase | H+ + NADPH + 3-methoxy-4-hydroxymandelate -> H2O + NADP(+) + 3-methoxy-4-hydroxyphenylglycolaldehyde | cytoplasm | - | KLMA_50012 | -
3-Methoxy-4-hydroxyphenylglycolaldehyde:NADP+ oxidoreductase | H2O + NADP(+) + 3-methoxy-4-hydroxyphenylglycolaldehyde -> H+ + NADPH + 3-methoxy-4-hydroxymandelate | cytoplasm | - | KLMA_40404 | -
3-Methoxy-4-hydroxyphenylglycolaldehyde:NADP+ oxidoreductase | H+ + NADPH + 3-methoxy-4-hydroxymandelate -> H2O + NADP(+) + 3-methoxy-4-hydroxyphenylglycolaldehyde | cytoplasm | - | KLMA_40404 | -
3-Methoxy-4-hydroxyphenylglycolaldehyde:NADP+ oxidoreductase | H2O + NADP(+) + 3-methoxy-4-hydroxyphenylglycolaldehyde -> H+ + NADPH + 3-methoxy-4-hydroxymandelate | cytoplasm | - | KLMA_10742 | -
3-Methoxy-4-hydroxyphenylglycolaldehyde:NADP+ oxidoreductase | H+ + NADPH + 3-methoxy-4-hydroxymandelate -> H2O + NADP(+) + 3-methoxy-4-hydroxyphenylglycolaldehyde | cytoplasm | - | KLMA_10742 | -
3-Methoxy-4-hydroxyphenylglycolaldehyde:NADP+ oxidoreductase | H2O + NADP(+) + 3-methoxy-4-hydroxyphenylglycolaldehyde -> H+ + NADPH + 3-methoxy-4-hydroxymandelate | cytoplasm | - | KLMA_20672 | -
3-Methoxy-4-hydroxyphenylglycolaldehyde:NADP+ oxidoreductase | H+ + NADPH + 3-methoxy-4-hydroxymandelate -> H2O + NADP(+) + 3-methoxy-4-hydroxyphenylglycolaldehyde | cytoplasm | - | KLMA_20672 | -
Aldehyde:NADP+ oxidoreductase | H2O + NADP(+) + phenylacetaldehyde -> 2 H+ + NADPH + phenylacetic acid | cytoplasm | - | KLMA_50012 | -
Aldehyde:NADP+ oxidoreductase | 2 H+ + NADPH + phenylacetic acid -> H2O + NADP(+) + phenylacetaldehyde | cytoplasm | - | KLMA_50012 | -
Aldehyde:NADP+ oxidoreductase | H2O + NADP(+) + phenylacetaldehyde -> 2 H+ + NADPH + phenylacetic acid | cytoplasm | - | KLMA_40404 | -
Aldehyde:NADP+ oxidoreductase | 2 H+ + NADPH + phenylacetic acid -> H2O + NADP(+) + phenylacetaldehyde | cytoplasm | - | KLMA_40404 | -
Aldehyde:NADP+ oxidoreductase | H2O + NADP(+) + phenylacetaldehyde -> 2 H+ + NADPH + phenylacetic acid | cytoplasm | - | KLMA_10742 | -
Aldehyde:NADP+ oxidoreductase | 2 H+ + NADPH + phenylacetic acid -> H2O + NADP(+) + phenylacetaldehyde | cytoplasm | - | KLMA_10742 | -
Aldehyde:NADP+ oxidoreductase | H2O + NADP(+) + phenylacetaldehyde -> 2 H+ + NADPH + phenylacetic acid | cytoplasm | - | KLMA_20672 | -
Aldehyde:NADP+ oxidoreductase | 2 H+ + NADPH + phenylacetic acid -> H2O + NADP(+) + phenylacetaldehyde | cytoplasm | - | KLMA_20672 | -
Prephenate:NADP+ oxidoreductase(decarboxylating) | NADP(+) + prephenate -> CO2 + NADPH + 3-(4-hydroxyphenyl)pyruvate | cytoplasm | - | KLMA_10819 | -
L-tyrosine:2-oxoglutarate aminotransferase | L-glutamate + 3-(4-hydroxyphenyl)pyruvate -> 2-oxoglutarate + L-tyrosine | cytoplasm | - | KLMA_20153 | -
L-Phenylalanine:2-oxoglutarate aminotransferase | 2-oxoglutarate + L-phenylalanine -> L-glutamate + keto-phenylpyruvate | cytoplasm | - | KLMA_40083 | -
L-Phenylalanine:2-oxoglutarate aminotransferase | L-glutamate + keto-phenylpyruvate -> 2-oxoglutarate + L-phenylalanine | cytoplasm | - | KLMA_50151 | -
L-Phenylalanine:2-oxoglutarate aminotransferase | 2-oxoglutarate + L-phenylalanine -> L-glutamate + keto-phenylpyruvate | cytoplasm | - | KLMA_20259 | -
L-Tryptophan:phenylpyruvate aminotransferase | L-tryptophan + keto-phenylpyruvate -> L-phenylalanine + indole-3-pyruvate | cytoplasm | - | KLMA_60423 | -
L-Tryptophan:2-oxoglutarate aminotransferase | L-glutamate + indole-3-pyruvate -> 2-oxoglutarate + L-tryptophan | cytoplasm | - | KLMA_50151 | -
L-Phenylalanine:2-oxoglutarate aminotransferase | 2-oxoglutarate + L-phenylalanine -> L-glutamate + keto-phenylpyruvate | cytoplasm | - | KLMA_50151 | -
L-Kynurenine:2-oxoglutarate aminotransferase | L-glutamate + 4-(2-aminophenyl)-2,4-dioxobutanoate -> H+ + 2-oxoglutarate + L-kynurenine | cytoplasm | - | KLMA_50067 | -
3-Hydroxy-L-kynurenine:2-oxoglutarate aminotransferase | 2-oxoglutarate + 3-hydroxy-L-kynurenine -> L-glutamate + 4-(2-amino-3-hydroxyphenyl)-2,4-dioxobutanoate | cytoplasm | - | KLMA_50067 | -
beta-alanine:2-oxoglutarate aminotransferase | L-glutamate + 3-oxopropanoate -> H+ + 2-oxoglutarate + beta-alanine | cytoplasm | - | KLMA_40198 | -
L-Kynurenine:2-oxoglutarate aminotransferase | H+ + 2-oxoglutarate + L-kynurenine -> L-glutamate + 4-(2-aminophenyl)-2,4-dioxobutanoate | cytoplasm | - | KLMA_50067 | -
Tetrahydrofolate:L-glutamate gamma-ligase (ADP-forming) | ATP + THF + L-glutamate -> ADP + phosphate + 5,6,7,8-tetrahydrofolyl-L-glutamic acid | cytoplasm | - | KLMA_30111 | -
Tetrahydrofolate:L-glutamate gamma-ligase (ADP-forming) | ADP + phosphate + 5,6,7,8-tetrahydrofolyl-L-glutamic acid -> ATP + THF + L-glutamate | cytoplasm | - | KLMA_30111 | -
Tetrahydrofolate:L-glutamate gamma-ligase (ADP-forming) | ATP + THF + L-glutamate -> ADP + phosphate + 5,6,7,8-tetrahydrofolyl-L-glutamic acid | cytoplasm | - | KLMA_20202 | -
Tetrahydrofolate:L-glutamate gamma-ligase (ADP-forming) | ADP + phosphate + 5,6,7,8-tetrahydrofolyl-L-glutamic acid -> ATP + THF + L-glutamate | cytoplasm | - | KLMA_20202 | -
7,8-dihydropteroate:L-glutamate ligase (ADP-forming) | ATP + L-glutamate + 7,8-dihydropteroate -> H+ + ADP + phosphate + dihydrofolic acid | cytoplasm | - | KLMA_30111 | -
5,6,7,8-tetrahydrofolate:NADP+ oxidoreductase | 3 H+ + NADPH + dihydrofolic acid -> NADP(+) + THF | cytoplasm | - | KLMA_20779 | -
Shikimate:NADP+ 3-oxidoreductase | NADP(+) + shikimate -> H+ + NADPH + 3-dehydroshikimate | cytoplasm | - | KLMA_40161 | -
3-Dehydroquinate hydro-lyase | H2O + 3-dehydroshikimate -> 3-dehydroquinate | cytoplasm | - | KLMA_40161 | -
Hydrogen selenide:NADP+ oxidoreductase | 3 H2O + 3 NADP(+) + hydrogen selenide -> 5 H+ + 3 NADPH + selenite | cytoplasm | - | KLMA_10682 | -
Hydrogen selenide:NADP+ oxidoreductase | 5 H+ + 3 NADPH + selenite -> 3 H2O + 3 NADP(+) + hydrogen selenide | cytoplasm | - | KLMA_10682 | -
methaneselenol:NADP+ oxidoreductase | 2 H2O + 2 NADP(+) + methaneselenol -> 2 H+ + 2 NADPH + methylselenic acid | cytoplasm | - | KLMA_10682 | -
methaneselenol:NADP+ oxidoreductase | 2 H+ + 2 NADPH + methylselenic acid -> 2 H2O + 2 NADP(+) + methaneselenol | cytoplasm | - | KLMA_10682 | -
Isocitrate:NADP+ oxidoreductase (decarboxylating) | NADP(+) + isocitrate -> CO2 + NADPH + 2-oxoglutarate | cytoplasm | - | KLMA_40470 | -
L-Tryptophan:2-oxoglutarate aminotransferase | 2-oxoglutarate + L-tryptophan -> L-glutamate + indole-3-pyruvate | cytoplasm | - | KLMA_50151 | -
L-Tryptophan:phenylpyruvate aminotransferase | L-phenylalanine + indole-3-pyruvate -> L-tryptophan + keto-phenylpyruvate | cytoplasm | - | KLMA_60423 | -
L-Tryptophan -tRNA(Trp) ligase (AMP-forming) | ATP + L-tryptophan + tRNA(Trp), cytoplasmic -> AMP + diphosphate + Trp-tRNA(Trp) | cytoplasm | - | KLMA_10692 | -
r_KLMA_10018_peptide_translation | 719 ATP + 1438 H2O + 719 GTP + 27 Val-tRNA(Val) + 24 Ile-tRNA(Ile) + 34 Leu-tRNA(Leu) + 2 Trp-tRNA(Trp) + 5 Met-tRNA(Met) + 7 Cys-tRNA(Cys) + 10 His-tRNA(His) + 13 Tyr-tRNA(Tyr) + 20 Ala-tRNA(Ala) + 20 Asn-tRNA(Asn) + 10 Gln-tRNA(Gln) + 29 Gly-tRNA(Gly) + 30 Lys-tRNA(Lys) + 13 Phe-tRNA(Phe) + 15 Pro-tRNA(Pro) + 32 Ser-tRNA(Ser) + 20 Thr-tRNA(Thr) + 12 Asp-tRNA(Asp) + 12 s_0428 + 24 s_0748 -> 1438 H+ + 719 ADP + 1438 phosphate + 719 GDP + 27 tRNA(Val), cytoplasmic + 24 tRNA(Ile), cytoplasmic + 34 tRNA(Leu), cytoplasmic + 2 tRNA(Trp), cytoplasmic + 5 tRNA(Met), cytoplasmic + 7 tRNA(Cys), cytoplasmic + 10 tRNA(His), cytoplasmic + 13 tRNA(Tyr), cytoplasmic + 20 tRNA(Ala), cytoplasmic + 20 tRNA(Asn), cytoplasmic + 10 tRNA(Gln), cytoplasmic + 29 tRNA(Gly), cytoplasmic + 30 tRNA(Lys), cytoplasmic + 13 tRNA(Phe), cytoplasmic + 15 tRNA(Pro), cytoplasmic + 32 tRNA(Ser), cytoplasmic + 20 tRNA(Thr), cytoplasmic + 12 tRNA(Asp), cytoplasmic + KLMA 10018 peptide + 12 s_1583 + 24 s_1591 | cytoplasm | - | - | -
KLMA_10018 folding into c | KLMA 10018 peptide -> KLMA 10018 folding | cytoplasm | - | - | -
r_0609_1_fwd_complex_formation | KLMA 10018 folding -> r 0609 1 fwd complex | cytoplasm | - | - | -
r_0609_1_rvs_complex_formation | KLMA 10018 folding -> r 0609 1 rvs complex | cytoplasm | - | - | -
r_0677_1_fwd_complex_formation | KLMA 10018 folding -> r 0677 1 fwd complex | cytoplasm | - | - | -
r_0677_1_rvs_complex_formation | KLMA 10018 folding -> r 0677 1 rvs complex | cytoplasm | - | - | -
r_1129_1_complex_formation | KLMA 10018 folding -> r 1129 1 complex | cytoplasm | - | - | -
r_1130_1_complex_formation | KLMA 10018 folding -> r 1130 1 complex | cytoplasm | - | - | -
KLMA_10018 Misfolding | KLMA 10018 folding -> KLMA 10018 misfolding | cytoplasm | - | - | -
KLMA_10018 Misfolding | KLMA 10018 misfolding -> KLMA 10018 subunit | cytoplasm | - | - | -
r_KLMA_10018_subunit_degradation | 465 ATP + 465 H2O + KLMA 10018 subunit -> 465 H+ + 465 ADP + 465 phosphate + 29 L-glycine + 32 L-serine + 24 L-glutamate + 10 L-glutamine + 12 L-aspartate + 20 L-alanine + 20 L-asparagine + 12 L-arginine + 20 L-threonine + 7 L-cysteine + 2 L-tryptophan + 5 L-methionine + 34 L-leucine + 27 L-valine + 24 L-isoleucine + 30 L-lysine + 15 L-proline + 10 L-histidine + 13 L-phenylalanine + 13 L-tyrosine | cytoplasm | - | - | -
L-aspartate:L-glutamine amido-ligase (AMP-forming) | ATP + H2O + L-glutamine + L-aspartate -> H+ + AMP + diphosphate + L-glutamate + L-asparagine | cytoplasm | - | KLMA_20665 | -
7,8-dihydropteroate:L-glutamate ligase (ADP-forming) | ATP + L-glutamate + 7,8-dihydropteroate -> H+ + ADP + phosphate + dihydrofolic acid | cytoplasm | - | KLMA_20202 | -
dihydrofolate:NAD+ oxidoreductase | NAD + dihydrofolic acid -> H+ + NADH + folate | cytoplasm | - | KLMA_20779 | -
5,6,7,8-tetrahydrofolate:NAD+ oxidoreductase | 4 H+ + 2 NADH + folate -> 2 NAD + THF | cytoplasm | - | KLMA_20779 | -
glycine synthase; | NAD + L-glycine + THF -> CO2 + 2 H+ + NADH + ammonium + 5,10-methylenetetrahydrofolate | cytoplasm | - | KLMA_60420 | -
5,10-Methylenetetrahydrofolate:glycine hydroxymethyltransferase | 2 H+ + H2O + 5,10-methylenetetrahydrofolate + L-glycine -> THF + L-serine | cytoplasm | - | KLMA_20305 | -
Palmitoyl-CoA:L-serine C-palmitoyltransferase (decarboxylating) | palmitoyl-CoA + L-serine -> CO2 + CoA + 3-ketosphinganine | cytoplasm | - | KLMA_10599 | -
L-serine ammonia-lyase | L-serine -> pyruvate + ammonium | cytoplasm | - | KLMA_10018 | -
L-serine ammonia-lyase | pyruvate + ammonium -> L-serine | cytoplasm | - | KLMA_10018 | -
L-serine ammonia-lyase | L-serine -> pyruvate + ammonium | cytoplasm | - | KLMA_50297 | -
L-serine ammonia-lyase | pyruvate + ammonium -> L-serine | cytoplasm | - | KLMA_50297 | -
L-serine ammonia-lyase | L-serine -> pyruvate + ammonium | cytoplasm | - | KLMA_20637 | -
L-serine ammonia-lyase | pyruvate + ammonium -> L-serine | cytoplasm | - | KLMA_20637 | -
5,10-Methylenetetrahydrofolate:glycine hydroxymethyltransferase | THF + L-serine -> 2 H+ + H2O + 5,10-methylenetetrahydrofolate + L-glycine | cytoplasm | - | KLMA_50050 | -
5,10-methylenetetrahydrofolate:NAD+ oxidoreductase | NAD + 5,10-methylenetetrahydrofolate -> NADH + 5,10-methenyl-THF | cytoplasm | - | KLMA_10419 | -
5,10-methylenetetrahydrofolate:NAD+ oxidoreductase | NADH + 5,10-methenyl-THF -> NAD + 5,10-methylenetetrahydrofolate | cytoplasm | - | KLMA_10419 | -
5,10-methylenetetrahydrofolate:NADP+ oxidoreductase | NADP(+) + 5,10-methylenetetrahydrofolate -> NADPH + 5,10-methenyl-THF | cytoplasm | - | KLMA_60087 | -
5,10-methylenetetrahydrofolate:NADP+ oxidoreductase | NADPH + 5,10-methenyl-THF -> NADP(+) + 5,10-methylenetetrahydrofolate | cytoplasm | - | KLMA_60087 | -
5,10-methylenetetrahydrofolate:NADP+ oxidoreductase | NADP(+) + 5,10-methylenetetrahydrofolate -> NADPH + 5,10-methenyl-THF | cytoplasm | - | KLMA_70359 | -
5,10-methylenetetrahydrofolate:NADP+ oxidoreductase | NADPH + 5,10-methenyl-THF -> NADP(+) + 5,10-methylenetetrahydrofolate | cytoplasm | - | KLMA_70359 | -
5-methyltetrahydrofolate:NAD+ oxidoreductase | H+ + NADH + 5,10-methylenetetrahydrofolate -> NAD + 5-methyltetrahydrofolate | cytoplasm | - | KLMA_60378 | -
5-Methyltetrahydrofolate:L-homocysteine S-methyltransferase | 2 H+ + L-homocysteine + 5-methyltetrahydrofolate -> THF + L-methionine | cytoplasm | - | KLMA_80348 | -
ATP:L-methionine S-adenosyltransferase | ATP + H2O + L-methionine -> diphosphate + phosphate + S-adenosyl-L-methionine | cytoplasm | - | KLMA_10079 | -
S-Adenosyl-L-methionine:zymosterol C-methyltransferase | S-adenosyl-L-methionine + zymosterol -> H+ + fecosterol + S-adenosyl-L-homocysteine | cytoplasm | - | KLMA_30671 | -
S-Adenosyl-L-homocysteine hydrolase | H2O + S-adenosyl-L-homocysteine -> L-homocysteine + adenosine | cytoplasm | - | KLMA_30687 | -
ATP:adenosine 5'-phosphotransferase | ATP + adenosine -> H+ + ADP + AMP | cytoplasm | - | KLMA_60427 | -
ATP:adenosine 5'-phosphotransferase | ATP + adenosine -> H+ + ADP + AMP | cytoplasm | - | KLMA_60464 | -
Adenosine aminohydrolase | H+ + H2O + adenosine -> ammonium + inosine | cytoplasm | - | KLMA_30705 | -
Adenosine aminohydrolase | H+ + H2O + adenosine -> ammonium + inosine | cytoplasm | - | KLMA_30405 | -
Adenosine:phosphate alpha-D-ribosyltransferase | phosphate + adenosine -> alpha-D-ribose 1-phosphate + adenine | cytoplasm | - | KLMA_70249 | -
Adenine aminohydrolase | H+ + H2O + adenine -> ammonium + hypoxanthine | cytoplasm | - | KLMA_10747 | -
Adenosine:phosphate alpha-D-ribosyltransferase | alpha-D-ribose 1-phosphate + adenine -> phosphate + adenosine | cytoplasm | - | KLMA_70249 | -
N-Ribosylnicotinamide:orthophosphate ribosyltransferase | H+ + alpha-D-ribose 1-phosphate + nicotinamide -> phosphate + nicotinamide ribose | cytoplasm | - | KLMA_70249 | -
N-ribosylnicotinamide ribohydrolase | H2O + nicotinamide ribose -> H+ + D-ribose + nicotinamide | cytoplasm | - | KLMA_10297 | -
ATP:D-ribose 5-phosphotransferase | ATP + D-ribose -> H+ + ADP + D-ribose 5-phosphate | cytoplasm | - | KLMA_10157 | -
ATP:D-ribose-5-phosphate diphosphotransferase | ATP + D-ribose 5-phosphate -> H+ + AMP + PRPP | cytoplasm | - | KLMA_10176 | -
Nicotinate D-ribonucleotide:diphosphate phosphoribosyltransferase | H+ + PRPP + nicotinate -> diphosphate + nicotinic acid D-ribonucleotide | cytoplasm | - | KLMA_20811 | -
Nicotinate D-ribonucleotide:diphosphate phosphoribosyltransferase | diphosphate + nicotinic acid D-ribonucleotide -> H+ + PRPP + nicotinate | cytoplasm | - | KLMA_20811 | -
Nicotinate D-ribonucleoside:orthophosphate ribosyltransferase | H+ + alpha-D-ribose 1-phosphate + nicotinate -> phosphate + nicotinate D-ribonucleoside | cytoplasm | - | KLMA_70249 | -
Nicotinate D-ribonucleoside:orthophosphate ribosyltransferase | phosphate + nicotinate D-ribonucleoside -> H+ + alpha-D-ribose 1-phosphate + nicotinate | cytoplasm | - | KLMA_70249 | -
ATP[c]+nicotinate D-ribonucleoside[c]=>ADP[c]+nicotinic acid D-ribonucleotide[c] | ATP + nicotinate D-ribonucleoside -> H+ + ADP + nicotinic acid D-ribonucleotide | cytoplasm | - | KLMA_60261 | -
ATP:nicotinamide-nucleotide adenylyltransferase | 4 H+ + ATP + nicotinic acid D-ribonucleotide -> diphosphate + deamido-NAD(+) | cytoplasm | - | KLMA_40046 | -
deamido-NAD+:ammonia ligase (AMP-forming) | ATP + ammonium + deamido-NAD(+) -> 4 H+ + AMP + diphosphate + NAD | cytoplasm | - | KLMA_50347 | -
Deamido-NAD+:L-glutamine amido-ligase (AMP-forming) | ATP + H2O + L-glutamine + deamido-NAD(+) -> 4 H+ + AMP + diphosphate + NAD + L-glutamate | cytoplasm | - | KLMA_50347 | -
ATP[c]+L-glutamate[c]+THF[c]<=>ADP[c]+phosphate[c]+tetrahydrofolyl-[Glu](n)[c] | ATP + THF + L-glutamate -> ADP + phosphate + tetrahydrofolyl-[Glu](n) | cytoplasm | - | KLMA_30111 | -
ATP[c]+L-glutamate[c]+THF[c]<=>ADP[c]+phosphate[c]+tetrahydrofolyl-[Glu](n)[c] | ADP + phosphate + tetrahydrofolyl-[Glu](n) -> ATP + THF + L-glutamate | cytoplasm | - | KLMA_30111 | -
ATP[c]+L-glutamate[c]+THF[c]<=>ADP[c]+phosphate[c]+tetrahydrofolyl-[Glu](n)[c] | ATP + THF + L-glutamate -> ADP + phosphate + tetrahydrofolyl-[Glu](n) | cytoplasm | - | KLMA_20202 | -
ATP[c]+L-glutamate[c]+THF[c]<=>ADP[c]+phosphate[c]+tetrahydrofolyl-[Glu](n)[c] | ADP + phosphate + tetrahydrofolyl-[Glu](n) -> ATP + THF + L-glutamate | cytoplasm | - | KLMA_20202 | -
L-tyrosine:2-oxoglutarate aminotransferase | L-glutamate + 3-(4-hydroxyphenyl)pyruvate -> 2-oxoglutarate + L-tyrosine | cytoplasm | - | KLMA_40083 | -
beta-alanine:2-oxoglutarate aminotransferase | H+ + 2-oxoglutarate + beta-alanine -> L-glutamate + 3-oxopropanoate | cytoplasm | - | KLMA_40198 | -
L-tyrosine:2-oxoglutarate aminotransferase | L-glutamate + 3-(4-hydroxyphenyl)pyruvate -> 2-oxoglutarate + L-tyrosine | cytoplasm | - | KLMA_20259 | -
Taurine, 2-oxoglutarate:O2 oxidoreductase (sulphite-forming) | 2-oxoglutarate + oxygen + taurine -> CO2 + succinate + sulphite + aminoacetaldehyde | cytoplasm | - | KLMA_60176 | -
hydrogen-sulfide:NADP+ oxidoreductase | 3 H+ + 3 NADPH + sulphite -> 3 H2O + 3 NADP(+) + hydrogen sulfide | cytoplasm | - | KLMA_50471 and KLMA_40494 | -
O3-acetyl-L-serine:hydrogen-sulfide 2-amino-2-carboxyethyltransferase; | hydrogen sulfide + O-acetyl-L-serine -> acetate + L-cysteine | cytoplasm | - | KLMA_40047 | -
O3-acetyl-L-serine:hydrogen-sulfide 2-amino-2-carboxyethyltransferase; | hydrogen sulfide + O-acetyl-L-serine -> acetate + L-cysteine | cytoplasm | - | KLMA_10677 | -
O3-acetyl-L-serine:hydrogen-sulfide 2-amino-2-carboxyethyltransferase; | hydrogen sulfide + O-acetyl-L-serine -> acetate + L-cysteine | cytoplasm | - | KLMA_50076 | -
O-acetyl-L-homoserine:hydrogen sulfide S-(3-amino-3-carboxypropyl)transferase; | hydrogen sulfide + O-acetyl-L-homoserine -> acetate + L-homocysteine | cytoplasm | - | KLMA_10677 | -
S-Adenosyl-L-methionine:L-homocysteine S-methyltransferase | L-homocysteine + S-adenosyl-L-methionine -> H+ + S-adenosyl-L-homocysteine + L-methionine | cytoplasm | - | KLMA_80050 | -
L-methionine:oxidized-thioredoxin S-oxidoreductase | H2O + TRX1 disulphide + L-methionine -> TRX1 + L-methionine S-oxide | cytoplasm | - | KLMA_40301 | -
adenosine 3',5'-bisphosphate,sulphite:oxidized-thioredoxin oxidoreductase (3'-phosphoadenosine-5'-phosphosulfate -forming) | 3-phospho-5-adenylyl sulfate + TRX1 -> H+ + sulphite + adenosine 3',5'-bismonophosphate + TRX1 disulphide | cytoplasm | - | KLMA_70271 | -
adenosine 3',5'-bisphosphate,sulphite:oxidized-thioredoxin oxidoreductase (3'-phosphoadenosine-5'-phosphosulfate -forming) | H+ + sulphite + adenosine 3',5'-bismonophosphate + TRX1 disulphide -> 3-phospho-5-adenylyl sulfate + TRX1 | cytoplasm | - | KLMA_70271 | -
3'-Phospho-5'-adenylyl sulfate 3'-phosphohydrolase | H2O + 3-phospho-5-adenylyl sulfate -> phosphate + 5-adenylyl sulfate | cytoplasm | - | KLMA_60279 | -
ATP:adenylylsulfate 3'-phosphotransferase | ATP + 5-adenylyl sulfate -> H+ + ADP + 3-phospho-5-adenylyl sulfate | cytoplasm | - | KLMA_30070 | -
3'-phosphoadenylyl-sulfate sulfohydrolase; | H2O + 3-phospho-5-adenylyl sulfate -> 2 H+ + adenosine 3',5'-bismonophosphate + sulphate | cytoplasm | - | KLMA_10559 | -
Adenosine 3',5'-bisphosphate 3'-phosphohydrolase | H2O + adenosine 3',5'-bismonophosphate -> AMP + phosphate | cytoplasm | - | KLMA_60279 | -
Estrone 3-sulfate sulfohydrolase | H+ + estrone + sulphate -> H2O + estrone 3-sulfate | cytoplasm | - | KLMA_60006 | -
Estrone 3-sulfate sulfohydrolase | H2O + estrone 3-sulfate -> H+ + estrone + sulphate | cytoplasm | - | KLMA_60006 | -
Estrone 3-sulfate sulfohydrolase | H+ + estrone + sulphate -> H2O + estrone 3-sulfate | cytoplasm | - | KLMA_80180 | -
Estrone 3-sulfate sulfohydrolase | H2O + estrone 3-sulfate -> H+ + estrone + sulphate | cytoplasm | - | KLMA_80180 | -
ATP:sulfate adenylyltransferase | H+ + ATP + sulphate -> diphosphate + 5-adenylyl sulfate | cytoplasm | - | KLMA_80061 | -
APS:ATP adenylyltransferase | ATP + 5-adenylyl sulfate -> sulphate + P(1),P(4)-bis(5-adenosyl) tetraphosphate | cytoplasm | - | KLMA_10035 | -
2'-Deoxyadenosine 5'-triphosphate:oxydized-thioredoxin 2'-oxidoreductase | ATP + TRX1 -> H2O + TRX1 disulphide + dATP | cytoplasm | - | KLMA_60077 | -
dATP:cytidine 5'-phosphotransferase | dATP + cytidine -> H+ + CMP + dADP | cytoplasm | - | KLMA_50229 | -
ATP:dAMP phosphotransferase | ADP + dADP -> ATP + dAMP | cytoplasm | - | KLMA_20165 | -
ATP:dAMP phosphotransferase | ATP + dAMP -> ADP + dADP | cytoplasm | - | KLMA_20165 | -
ATP:dAMP phosphotransferase | ADP + dADP -> ATP + dAMP | cytoplasm | - | KLMA_30292 | -
ATP:dAMP phosphotransferase | ATP + dAMP -> ADP + dADP | cytoplasm | - | KLMA_30292 | -
ATP:dAMP phosphotransferase | ADP + dADP -> ATP + dAMP | cytoplasm | - | KLMA_50317 | -
ATP:dAMP phosphotransferase | ATP + dAMP -> ADP + dADP | cytoplasm | - | KLMA_50317 | -
2'-Deoxyadenosine 5'-monophosphate phosphohydrolase | H2O + dAMP -> phosphate + 2'-deoxyadenosine | cytoplasm | - | KLMA_30643 | -
Deoxyadenosine aminohydrolase | H+ + H2O + 2'-deoxyadenosine -> ammonium + 2'-deoxyinosine | cytoplasm | - | KLMA_30705 | -
Deoxyinosine:orthophosphate ribosyltransferase | phosphate + 2'-deoxyinosine -> hypoxanthine + 2-deoxy-D-ribose 1-phosphate | cytoplasm | - | KLMA_70249 | -
Deoxyadenosine aminohydrolase | H+ + H2O + 2'-deoxyadenosine -> ammonium + 2'-deoxyinosine | cytoplasm | - | KLMA_30405 | -
Deoxyadenosine:orthophosphate ribosyltransferase | phosphate + 2'-deoxyadenosine -> adenine + 2-deoxy-D-ribose 1-phosphate | cytoplasm | - | KLMA_70249 | -
2'-Deoxyadenosine 5'-monophosphate phosphohydrolase | H2O + dAMP -> phosphate + 2'-deoxyadenosine | cytoplasm | - | KLMA_30679 | -
DNA pseudoreaction | 0.90955 dAMP + 0.6206 dGMP + 0.90955 dTMP + 0.6206 dCMP -> DNA | cytoplasm | - | - | -
dATP:cytidine 5'-phosphotransferase | dATP + cytidine -> H+ + CMP + dADP | cytoplasm | - | KLMA_60464 | -
dATP:uridine 5'-phosphotransferase | dATP + uridine -> H+ + dADP + UMP | cytoplasm | - | KLMA_50229 | -
dATP:uridine 5'-phosphotransferase | dATP + uridine -> H+ + dADP + UMP | cytoplasm | - | KLMA_60464 | -
NADPH:oxidized-thioredoxin oxidoreductase | H+ + NADPH + TRX1 disulphide -> NADP(+) + TRX1 | cytoplasm | - | KLMA_10682 and KLMA_60077 | -
Isocitrate:NADP+ oxidoreductase (decarboxylating) | NADP(+) + isocitrate -> CO2 + NADPH + 2-oxoglutarate | cytoplasm | - | KLMA_30149 | -
L-tyrosine:2-oxoglutarate aminotransferase | 2-oxoglutarate + L-tyrosine -> L-glutamate + 3-(4-hydroxyphenyl)pyruvate | cytoplasm | - | KLMA_20153 | -
L-tyrosine:2-oxoglutarate aminotransferase | L-glutamate + 3-(4-hydroxyphenyl)pyruvate -> 2-oxoglutarate + L-tyrosine | cytoplasm | - | KLMA_50151 | -
L-tyrosine:2-oxoglutarate aminotransferase | 2-oxoglutarate + L-tyrosine -> L-glutamate + 3-(4-hydroxyphenyl)pyruvate | cytoplasm | - | KLMA_40083 | -
Glu_synthesis | ATP + L-glutamate + s_1591 -> H+ + AMP + diphosphate + s_0748 | cytoplasm | - | - | -
r_KLMA_10024_peptide_translation | 167 ATP + 334 H2O + 167 GTP + 10 Val-tRNA(Val) + 6 Ile-tRNA(Ile) + 6 Leu-tRNA(Leu) + 2 Trp-tRNA(Trp) + 2 Met-tRNA(Met) + Tyr-tRNA(Tyr) + 8 Ala-tRNA(Ala) + 4 Asn-tRNA(Asn) + 2 Gln-tRNA(Gln) + 10 Gly-tRNA(Gly) + 4 Lys-tRNA(Lys) + 5 Phe-tRNA(Phe) + 2 Pro-tRNA(Pro) + 5 Ser-tRNA(Ser) + 5 Thr-tRNA(Thr) + 3 Asp-tRNA(Asp) + 6 s_0428 + 2 s_0748 -> 334 H+ + 167 ADP + 334 phosphate + 167 GDP + 10 tRNA(Val), cytoplasmic + 6 tRNA(Ile), cytoplasmic + 6 tRNA(Leu), cytoplasmic + 2 tRNA(Trp), cytoplasmic + 2 tRNA(Met), cytoplasmic + tRNA(Tyr), cytoplasmic + 8 tRNA(Ala), cytoplasmic + 4 tRNA(Asn), cytoplasmic + 2 tRNA(Gln), cytoplasmic + 10 tRNA(Gly), cytoplasmic + 4 tRNA(Lys), cytoplasmic + 5 tRNA(Phe), cytoplasmic + 2 tRNA(Pro), cytoplasmic + 5 tRNA(Ser), cytoplasmic + 5 tRNA(Thr), cytoplasmic + 3 tRNA(Asp), cytoplasmic + KLMA 10024 peptide + 6 s_1583 + 2 s_1591 | cytoplasm | - | - | -
KLMA_10024 signal peptide recognition | KLMA 10024 peptide -> KLMA 10024 translocate 1 | cytoplasm | - | - | -
KLMA_10024 signal peptide recognition | KLMA 10024 translocate 1 -> KLMA 10024 translocate 2 | cytoplasm | - | - | -
Biding of KLMA_10024-SRPC-SRC to the translocator SEC61C SRCPC and SRC dissociation | 2 H2O + 2 GTP + KLMA 10024 translocate 2 -> H+ + 2 phosphate + 2 GDP + KLMA 10024 translocate 3 | cytoplasm | - | - | -
Biding of KLMA_10024-SRPC-SRC to the translocator SEC61C alternative SRCPC and SRC dissociation | 2 H2O + 2 GTP + KLMA 10024 translocate 2 -> H+ + 2 phosphate + 2 GDP + KLMA 10024 translocate 3 | cytoplasm | - | - | -
L-Aspartate:tRNA(Asp) ligase (AMP-forming) | ATP + L-aspartate + tRNA(Asp), cytoplasmic -> AMP + diphosphate + Asp-tRNA(Asp) | cytoplasm | - | KLMA_10807 | -